One subsystem of AGORA 1.03 Clostridium difficile NAP08, a genome-scale metabolic model of Clostridium difficile NAP08: 12 reactions and 14 genes.

- ATP + 5-Phospho-alpha-D-ribose 1-diphosphate => Diphosphate + 1-(5-Phosphoribosyl)-ATP in the cytosol. ATP phosphoribosyltransferase (EC 2.4.2.17), encoded by 525259.3.peg.2941 and 525259.3.peg.2942.
- H2O + 1-(5-Phosphoribosyl)-ATP => H+ + Diphosphate + 1-(5-Phosphoribosyl)-AMP in the cytosol. phosphoribosyl-ATP pyrophosphatase (EC 3.6.1.31), encoded by 525259.3.peg.2948.
- H2O + 1-(5-Phosphoribosyl)-AMP => 1-(5-Phosphoribosyl)-5-[(5-phosphoribosylamino)methylideneamino]imidazole-4-carboxamide in the cytosol. phosphoribosyl-AMP cyclohydrolase (EC 3.5.4.19), encoded by 525259.3.peg.2948.
- 1-(5-Phosphoribosyl)-5-[(5-phosphoribosylamino)methylideneamino]imidazole-4-carboxamide <=> 5-[(5-phospho-1-deoxyribulos-1-ylamino)methylideneamino]-1-(5-phosphoribosyl)imidazole-4-carboxamide in the cytosol. 1-(5-phosphoribosyl)-5-[(5-phosphoribosylamino)methylideneamino)imidazole-4-carboxamide isomerase (EC 5.3.1.16), encoded by 525259.3.peg.2946.
- L-glutamine + 5-[(5-phospho-1-deoxyribulos-1-ylamino)methylideneamino]-1-(5-phosphoribosyl)imidazole-4-carboxamide => 5-Amino-1-(5-Phospho-D-ribosyl)imidazole-4-carboxamide + D-erythro-1-(Imidazol-4-yl)glycerol 3-phosphate + L-glutamate(1-) + H+ in the cytosol. Imidazole-glycerol-3-phosphate synthase (EC 2.4.2.-, 4.1.3.-, 4.3.2.), encoded by 525259.3.peg.2945 or 525259.3.peg.3260.
- D-erythro-1-(Imidazol-4-yl)glycerol 3-phosphate => H2O + 3-(Imidazol-4-yl)-2-oxopropyl phosphate in the cytosol. imidazoleglycerol-phosphate dehydratase (EC 4.2.1.19), encoded by 525259.3.peg.2944.
- 2-Oxoglutarate + L-Histidinol phosphate <=> L-glutamate(1-) + 3-(Imidazol-4-yl)-2-oxopropyl phosphate in the cytosol. Histidinol-phosphate aminotransferase (EC 2.6.1.9), encoded by 525259.3.peg.2943 or 525259.3.peg.825.
- H2O + L-Histidinol phosphate => L-Histidinol + phosphate in the cytosol. histidinol-phosphatase (EC 3.1.3.15), encoded by 525259.3.peg.1772 or 525259.3.peg.2371 or 525259.3.peg.33.
- H2O + L-Histidinol + 2 NAD+ => 3 H+ + L-histidine + 2 NADH in the cytosol. histidinol dehydrogenase (EC 1.1.1.23), encoded by 525259.3.peg.2987.
- L-Histidinol + NAD+ <=> H+ + L-Histidinal + NADH in the cytosol. L-histidinol:NAD+ oxidoreductase, encoded by 525259.3.peg.2987.
- H2O + L-Histidinal + NAD+ => 2 H+ + L-histidine + NADH in the cytosol. L-histidinal:NAD+ oxidoreductase, encoded by 525259.3.peg.2987.
- H2O + imidazole-4-acetaldehyde + NAD+ => 2 H+ + imidazol-4-ylacetate + NADH in the cytosol. Imidazole Acetaldeyde Dehydrogenase (EC 1.2.1.3), encoded by 525259.3.peg.18.

Genes: 525259.3.peg.2941, 525259.3.peg.2942, 525259.3.peg.2987, 525259.3.peg.1772, 525259.3.peg.2371, 525259.3.peg.33, 525259.3.peg.2943, 525259.3.peg.825, 525259.3.peg.2945, 525259.3.peg.3260, 525259.3.peg.2944, 525259.3.peg.18, 525259.3.peg.2948, 525259.3.peg.2946

Subsystem: Histidine metabolism